A KEGG organism pathway
Organism: Pseudomonas sp. W03 (Prokaryotes > Bacteria > other Gammaproteobacteria > Pseudomonas) (part 8 of 10)
Projected from a reference pathway through KEGG orthologs, so not all of it need apply to this organism.

Further reactions
4-Coumaryl alcohol <=> p-Hydroxyphenyl lignin (R04007, EC 1.11.1.21). Catalysed by catalase-peroxidase: katG.
Coniferyl alcohol <=> Guaiacyl lignin (R02596, EC 1.11.1.21). Catalysed by catalase-peroxidase: katG.
Sinapyl alcohol <=> Syringyl lignin (R03919, EC 1.11.1.21). Catalysed by catalase-peroxidase: katG.
Itaconate <=> Itaconyl-CoA. ATP + Itaconate + CoA <=> ADP + Orthophosphate + Itaconyl-CoA (R02404, EC 6.2.1.5). Catalysed by succinyl-CoA synthetase alpha subunit: sucD; succinyl-CoA synthetase beta subunit: sucC.
Itaconate <=> Itaconyl-CoA. Succinyl-CoA + Itaconate <=> Succinate + Itaconyl-CoA (R02407, EC 2.8.3.-). Catalysed by itaconate CoA-transferase: SD196_13900.
GTP <=> GMP. GTP + H2O <=> GMP + Diphosphate (R00426, EC 3.6.1.9). Catalysed by nucleoside triphosphate diphosphatase: mazG.
GTP <=> Guanosine 3'-diphosphate 5'-triphosphate. ATP + GTP <=> AMP + Guanosine 3'-diphosphate 5'-triphosphate (R00429, EC 2.7.6.5). Catalysed by GTP pyrophosphokinase: relA (SD196_20200); GTP diphosphokinase / guanosine-3',5'-bis(diphosphate) 3'-diphosphatase: spoT (SD196_26520).
Guanosine 3'-diphosphate 5'-triphosphate <=> Guanosine 3',5'-bis(diphosphate). Guanosine 3'-diphosphate 5'-triphosphate + H2O <=> Guanosine 3',5'-bis(diphosphate) + Orthophosphate (R03409, EC 3.6.1.11, 3.6.1.40). Catalysed by exopolyphosphatase / guanosine-5'-triphosphate,3'-diphosphate pyrophosphatase: ppx (SD196_01425).
Guanosine 3',5'-bis(diphosphate) <=> GDP. Guanosine 3',5'-bis(diphosphate) + H2O <=> GDP + Diphosphate (R00336, EC 3.1.7.2). Catalysed by GTP diphosphokinase / guanosine-3',5'-bis(diphosphate) 3'-diphosphatase: spoT.
GDP <=> GTP. GTP + Pyruvate <=> GDP + Phosphoenolpyruvate (R00430, EC 2.7.1.40). Catalysed by pyruvate kinase: pyk.
GTP <=> 3',5'-Cyclic GMP. GTP <=> 3',5'-Cyclic GMP + Diphosphate (R00434, EC 4.6.1.1). Catalysed by adenylate cyclase: SD196_09695; adenylate cyclase, class 1: SD196_26145.
Guanine <=> GMP. GMP + Diphosphate <=> Guanine + 5-Phospho-alpha-D-ribose 1-diphosphate (R01229, EC 2.4.2.22, 2.4.2.8). Catalysed by hypoxanthine phosphoribosyltransferase: SD196_22335; xanthine phosphoribosyltransferase: SD196_26355.
Xanthine <=> Xanthosine 5'-phosphate. Xanthosine 5'-phosphate + Diphosphate <=> Xanthine + 5-Phospho-alpha-D-ribose 1-diphosphate (R02142, EC 2.4.2.22, 2.4.2.8). Catalysed by hypoxanthine phosphoribosyltransferase: SD196_22335; xanthine phosphoribosyltransferase: SD196_26355.
Xanthosine 5'-phosphate <=> Xanthosine. Xanthosine 5'-phosphate + H2O <=> Xanthosine + Orthophosphate (R02719, EC 3.1.3.5). Catalysed by 5'-nucleotidase: SD196_10640; 5'/3'-nucleotidase: surE.
Xanthosine <=> Xanthine. Xanthosine + Orthophosphate <=> Xanthine + alpha-D-Ribose 1-phosphate (R02297, EC 2.4.2.1). Catalysed by purine/pyrimidine-nucleoside phosphorylase: SD196_16670.
dGTP <=> dGMP. dGTP + H2O <=> dGMP + Diphosphate (R01855, EC 3.6.1.-). Catalysed by XTP/dITP diphosphohydrolase: rdgB (SD196_01860).
dGTP <=> Deoxyguanosine. dGTP + H2O <=> Deoxyguanosine + Triphosphate (R01856, EC 3.1.5.1). Catalysed by dGTPase: SD196_18960.
Deoxyguanosine <=> dGMP. dGMP + H2O <=> Deoxyguanosine + Orthophosphate (R01968, EC 3.1.3.5, 3.1.3.89). Catalysed by 5'-nucleotidase: SD196_10640; 5'/3'-nucleotidase: surE; 5'-nucleotidase: SD196_06005.
Dihydrofolate <=> Folate. Dihydrofolate + NAD+ <=> Folate + NADH + H+ (R02235, EC 1.5.1.3). Catalysed by dihydrofolate reductase: SD196_25610.
Folate <=> Tetrahydrofolate. Tetrahydrofolate + 2 NAD+ <=> Folate + 2 NADH + 2 H+ (R00937, EC 1.5.1.3). Catalysed by dihydrofolate reductase: SD196_25610.
Tetrahydrofolate <=> 10-Formyltetrahydrofolate. 10-Formyltetrahydrofolate + H2O <=> Formate + Tetrahydrofolate (R00944, EC 3.5.1.10). Catalysed by formyltetrahydrofolate deformylase: purU (SD196_22360), SD196_26880.
Folinic acid <=> 5,10-Methenyltetrahydrofolate. ATP + Folinic acid + H+ <=> ADP + Orthophosphate + 5,10-Methenyltetrahydrofolate (R02301, EC 6.3.3.2). Catalysed by 5-formyltetrahydrofolate cyclo-ligase: SD196_01530.
Tetrahydrofolate <=> 10-Formyltetrahydrofolate. L-Methionyl-tRNA + 10-Formyltetrahydrofolate <=> Tetrahydrofolate + N-Formylmethionyl-tRNA (R03940, EC 2.1.2.9). Catalysed by methionyl-tRNA formyltransferase: fmt (SD196_00140).
Tetrahydrofolate <=> 5,10-Methenyltetrahydrofolate. 5'-Phosphoribosylglycinamide + 5,10-Methenyltetrahydrofolate + H2O <=> 5'-Phosphoribosyl-N-formylglycinamide + Tetrahydrofolate (R04326, EC 2.1.2.2). Catalysed by phosphoribosylglycinamide formyltransferase 1: purN.
Folate <=> Tetrahydrofolate. Tetrahydrofolate + 2 NADP+ <=> Folate + 2 NADPH + 2 H+ (R00940, EC 1.5.1.3). Catalysed by dihydrofolate reductase: SD196_25610.
Dihydrofolate <=> Folate. Dihydrofolate + NADP+ <=> Folate + NADPH + H+ (R02236, EC 1.5.1.3). Catalysed by dihydrofolate reductase: SD196_25610.
L-Methionine <=> Methanethiol. O-Acetyl-L-homoserine + Methanethiol <=> L-Methionine + Acetate (R00651, EC 2.5.1.49). Catalysed by O-acetylhomoserine (thiol)-lyase: SD196_24800.
Thiosulfate <=> Sulfite. Thiosulfate + Cyanide ion <=> Sulfite + Thiocyanate (R01931, EC 2.8.1.1). Catalysed by thiosulfate/3-mercaptopyruvate sulfurtransferase: SD196_12365, SD196_20150, rhdA; thiosulfate sulfurtransferase: glpE (SD196_02590).
P1,P4-Bis(5'-adenosyl)tetraphosphate <=> ADP. P1,P4-Bis(5'-adenosyl)tetraphosphate + H2O <=> 2 ADP (R00125, EC 3.6.1.41). Catalysed by bis(5'-nucleosyl)-tetraphosphatase (symmetrical): SD196_02595.
AMP <=> Adenine. AMP + H2O <=> Adenine + D-Ribose 5-phosphate (R00182, EC 3.2.2.4). Catalysed by AMP nucleosidase: amn (SD196_03710); pyrimidine/purine-5'-nucleotide nucleosidase: ppnN (SD196_06875).
Adenosine <=> Adenine. Adenosine + Orthophosphate <=> Adenine + alpha-D-Ribose 1-phosphate (R01561, EC 2.4.2.1). Catalysed by purine-nucleoside/S-methyl-5'-thioadenosine phosphorylase / adenosine deaminase: pgeF; purine/pyrimidine-nucleoside phosphorylase: SD196_16670.
AMP <=> Adenine. AMP + Diphosphate <=> Adenine + 5-Phospho-alpha-D-ribose 1-diphosphate (R00190, EC 2.4.2.7). Catalysed by adenine phosphoribosyltransferase: SD196_17715.
ATP <=> AMP. ATP + H2O <=> AMP + Diphosphate (R00087, EC 3.6.1.9). Catalysed by nucleoside triphosphate diphosphatase: mazG.
ATP <=> 3',5'-Cyclic AMP. ATP <=> 3',5'-Cyclic AMP + Diphosphate (R00089, EC 4.6.1.1). Catalysed by adenylate cyclase: SD196_09695; adenylate cyclase, class 1: SD196_26145.
3',5'-Cyclic AMP <=> AMP. 3',5'-Cyclic AMP + H2O <=> AMP (R00191, EC 3.1.4.53). Catalysed by 3',5'-cyclic-AMP phosphodiesterase: cpdA (SD196_24540).
dATP <=> dADP. dATP + Pyruvate <=> dADP + Phosphoenolpyruvate (R01138, EC 2.7.1.40). Catalysed by pyruvate kinase: pyk.
dADP <=> dAMP. ATP + dAMP <=> ADP + dADP (R01547, EC 2.7.4.3). Catalysed by adenylate kinase: adk.
dAMP <=> Deoxyadenosine. dAMP + H2O <=> Deoxyadenosine + Orthophosphate (R02088, EC 3.1.3.5, 3.1.3.89). Catalysed by 5'-nucleotidase: SD196_10640; 5'/3'-nucleotidase: surE; 5'-nucleotidase: SD196_06005.
Methanesulfonic acid <=> Sulfite. Methanesulfonic acid + Reduced FMN + Oxygen <=> FMN + Sulfite + H2O + Formaldehyde (R10206, EC 1.14.14.34, 1.14.14.5). Catalysed by FMN reductase: msuE (SD196_16185), ssuE (SD196_19890); alkanesulfonate monooxygenase: SD196_01200, ssuD (SD196_16180), ssuD (SD196_19880).
L-Methionine <=> L-Methionine S-oxide. L-Methionine + Thioredoxin disulfide + H2O <=> L-Methionine S-oxide + Thioredoxin (R02025, EC 1.8.4.14). Catalysed by L-methionine (R)-S-oxide reductase: SD196_18105.
Cob(I)yrinate a,c diamide <=> Adenosyl cobyrinate a,c diamide. Cob(I)yrinate a,c diamide + ATP <=> Adenosyl cobyrinate a,c diamide + Triphosphate (R05220, EC 2.5.1.17). Catalysed by cob(I)alamin adenosyltransferase: SD196_05495; cob(I)alamin adenosyltransferase: cobO.
1-(5'-Phosphoribosyl)-5-amino-4-imidazolecarboxamide <=> 5-Amino-4-imidazolecarboxyamide. 1-(5'-Phosphoribosyl)-5-amino-4-imidazolecarboxamide + Diphosphate <=> 5-Amino-4-imidazolecarboxyamide + 5-Phospho-alpha-D-ribose 1-diphosphate (R04378, EC 2.4.2.7). Catalysed by adenine phosphoribosyltransferase: SD196_17715.
Hypoxanthine <=> Adenine. Adenine + H2O <=> Hypoxanthine + Ammonia (R01244, EC 3.5.4.2). Catalysed by adenine deaminase: SD196_01065.
IMP <=> Hypoxanthine. IMP + Diphosphate <=> Hypoxanthine + 5-Phospho-alpha-D-ribose 1-diphosphate (R01132, EC 2.4.2.8). Catalysed by hypoxanthine phosphoribosyltransferase: SD196_22335.
Dimethylallyl diphosphate <=> tRNA containing 6-isopentenyladenosine. Dimethylallyl diphosphate + tRNA adenine <=> Diphosphate + tRNA containing 6-isopentenyladenosine (R01122, EC 2.5.1.75). Catalysed by tRNA dimethylallyltransferase: miaA (SD196_24405).
3-Methyl-2-oxobutanoic acid <=> L-Valine. L-Valine + Pyruvate <=> 3-Methyl-2-oxobutanoic acid + L-Alanine (R01215, EC 2.6.1.66). Catalysed by alanine-synthesizing transaminase: SD196_18135.
3-Methyl-2-oxobutanoic acid <=> L-Valine. L-Valine + H2O + NAD+ <=> 3-Methyl-2-oxobutanoic acid + Ammonia + NADH + H+ (R01434, EC 1.4.1.9). Catalysed by leucine dehydrogenase: SD196_21950.
3-Methyl-2-oxobutanoic acid <=> [Dihydrolipoyllysine-residue (2-methylpropanoyl)transferase] S-(2-methylpropanoyl)dihydrolipoyllysine. 3-Methyl-2-oxobutanoic acid + Enzyme N6-(lipoyl)lysine <=> [Dihydrolipoyllysine-residue (2-methylpropanoyl)transferase] S-(2-methylpropanoyl)dihydrolipoyllysine + CO2 (R01701, EC 1.2.4.4). Catalysed by 2-oxoisovalerate dehydrogenase E1 component subunit alpha: SD196_11645; 2-oxoisovalerate dehydrogenase E1 component subunit beta: SD196_11640.
2-Oxobutanoate <=> 2-(alpha-Hydroxypropyl)thiamine diphosphate. 2-Oxobutanoate + Thiamin diphosphate <=> 2-(alpha-Hydroxypropyl)thiamine diphosphate + CO2 (R10996, EC 1.2.4.4). Catalysed by 2-oxoisovalerate dehydrogenase E1 component subunit alpha: SD196_11645; 2-oxoisovalerate dehydrogenase E1 component subunit beta: SD196_11640.
2-(alpha-Hydroxypropyl)thiamine diphosphate <=> Enzyme N6-(S-propyldihydrolipoyl)lysine. 2-(alpha-Hydroxypropyl)thiamine diphosphate + Enzyme N6-(lipoyl)lysine <=> Enzyme N6-(S-propyldihydrolipoyl)lysine + Thiamin diphosphate (R10997, EC 1.2.4.4). Catalysed by 2-oxoisovalerate dehydrogenase E1 component subunit alpha: SD196_11645; 2-oxoisovalerate dehydrogenase E1 component subunit beta: SD196_11640.
(S)-3-Methyl-2-oxopentanoic acid <=> L-Isoleucine. L-Isoleucine + NAD+ + H2O <=> (S)-3-Methyl-2-oxopentanoic acid + Ammonia + NADH + H+ (R02196, EC 1.4.1.9). Catalysed by leucine dehydrogenase: SD196_21950.
(S)-3-Methyl-2-oxopentanoic acid <=> [Dihydrolipoyllysine-residue (2-methylpropanoyl)transferase] S-(2-methylbutanoyl)dihydrolipoyllysine. (S)-3-Methyl-2-oxopentanoic acid + Enzyme N6-(lipoyl)lysine <=> [Dihydrolipoyllysine-residue (2-methylpropanoyl)transferase] S-(2-methylbutanoyl)dihydrolipoyllysine + CO2 (R04225, EC 1.2.4.4). Catalysed by 2-oxoisovalerate dehydrogenase E1 component subunit alpha: SD196_11645; 2-oxoisovalerate dehydrogenase E1 component subunit beta: SD196_11640.
(S)-2-Methylbutanoyl-CoA <=> [Dihydrolipoyllysine-residue (2-methylpropanoyl)transferase] S-(2-methylbutanoyl)dihydrolipoyllysine. (S)-2-Methylbutanoyl-CoA + Enzyme N6-(dihydrolipoyl)lysine <=> CoA + [Dihydrolipoyllysine-residue (2-methylpropanoyl)transferase] S-(2-methylbutanoyl)dihydrolipoyllysine (R03174, EC 2.3.1.168). Catalysed by 2-oxoisovalerate dehydrogenase E2 component (dihydrolipoyl transacylase): SD196_11635.
D-Fructose 1-phosphate <=> Glycerone phosphate. D-Fructose 1-phosphate <=> Glycerone phosphate + D-Glyceraldehyde (R02568, EC 4.1.2.13). Catalysed by fructose-bisphosphate aldolase, class II: fba.
D-Fructose 1-phosphate <=> D-Fructose 1,6-bisphosphate. ATP + D-Fructose 1-phosphate <=> ADP + D-Fructose 1,6-bisphosphate (R13203, EC 2.7.1.56). Catalysed by 1-phosphofructokinase: pfkB (SD196_04815).
D-Fructose <=> D-Fructose 1-phosphate. Protein N(pi)-phospho-L-histidine + D-Fructose <=> Protein histidine + D-Fructose 1-phosphate (R03232, EC 2.7.1.202). Catalysed by fructose PTS system EIIBC or EIIC component: SD196_04820.
beta-D-Glucose <=> beta-D-Glucose 6-phosphate. ATP + beta-D-Glucose <=> ADP + beta-D-Glucose 6-phosphate (R01600, EC 2.7.1.2). Catalysed by glucokinase: SD196_19540.
CTP <=> CMP. CTP + H2O <=> CMP + Diphosphate (R00515, EC 3.6.1.9, 3.6.1.-). Catalysed by nucleoside triphosphate diphosphatase: mazG; nucleoside triphosphate pyrophosphatase: SD196_05125.
CMP <=> Cytosine. CMP + H2O <=> Cytosine + D-Ribose 5-phosphate (R00510, EC 3.2.2.10). Catalysed by pyrimidine/purine-5'-nucleotide nucleosidase: ppnN.
CMP <=> Cytidine. CMP + H2O <=> Cytidine + Orthophosphate (R00511, EC 3.1.3.5). Catalysed by 5'-nucleotidase: SD196_10640; 5'/3'-nucleotidase: surE.
Uracil <=> Cytosine. Cytosine + H2O <=> Uracil + Ammonia (R00974, EC 3.5.4.1). Catalysed by cytosine/creatinine deaminase: codA (SD196_11675).
Cytidine <=> Cytosine. Cytidine + Orthophosphate <=> Cytosine + alpha-D-Ribose 1-phosphate (R02296, EC 2.4.2.2). Catalysed by purine/pyrimidine-nucleoside phosphorylase: SD196_16670.
CDP <=> CMP. ATP + CMP <=> ADP + CDP (R00512, EC 2.7.4.25). Catalysed by CMP/dCMP kinase: cmk (SD196_08465).
dCTP <=> dUTP. dCTP + H2O <=> dUTP + Ammonia (R02325, EC 3.5.4.13). Catalysed by dCTP deaminase: dcd (SD196_06950).
dUDP <=> dUMP. ATP + dUMP <=> ADP + dUDP (R02098, EC 2.7.4.9). Catalysed by dTMP kinase: tmk.
L-Serine <=> D-Serine (R00589, EC 5.1.1.10). Catalysed by amino-acid racemase: SD196_07120.
L-Serine <=> Dehydroalanine. L-Serine <=> Dehydroalanine + H2O (R00590, EC 4.3.1.17). Catalysed by L-serine dehydratase: SD196_06695, SD196_13205, SD196_27280.
L-Serine <=> L-Cysteine. L-Serine + Hydrogen sulfide <=> L-Cysteine + H2O (R00891, EC 4.2.1.22). Catalysed by cystathionine beta-synthase: SD196_01920.
L-Serine <=> 5,10-Methylenetetrahydromethanopterin. L-Serine + 5,6,7,8-Tetrahydromethanopterin <=> 5,10-Methylenetetrahydromethanopterin + Glycine + H2O (R09099, EC 2.1.2.1). Catalysed by glycine hydroxymethyltransferase: glyA.
D-Glycerate <=> 2-Hydroxy-3-oxopropanoate. D-Glycerate + NAD+ <=> 2-Hydroxy-3-oxopropanoate + NADH + H+ (R01745, EC 1.1.1.60). Catalysed by 2-hydroxy-3-oxopropionate reductase: SD196_09810.
D-Glycerate <=> 2-Hydroxy-3-oxopropanoate. D-Glycerate + NADP+ <=> 2-Hydroxy-3-oxopropanoate + NADPH + H+ (R01747, EC 1.1.1.60). Catalysed by 2-hydroxy-3-oxopropionate reductase: SD196_09810.
N-Acetyl-D-glucosamine <=> N-Acetyl-alpha-D-glucosamine 1-phosphate. N-Acetyl-D-glucosamine + ATP <=> N-Acetyl-alpha-D-glucosamine 1-phosphate + ADP (R08968, EC 2.7.1.162, 2.7.1.-). Catalysed by N-acetylmuramate 1-kinase: SD196_02625, SD196_14445.
Chitobiose <=> N-Acetyl-D-glucosamine. Chitobiose + H2O <=> 2 N-Acetyl-D-glucosamine (R00022, EC 3.2.1.52). Catalysed by beta-N-acetylhexosaminidase: nagZ (SD196_18745), SD196_21800.
Uroporphyrinogen I <=> Coproporphyrinogen I. Uroporphyrinogen I <=> Coproporphyrinogen I + 4 CO2 (R04972, EC 4.1.1.37). Catalysed by uroporphyrinogen decarboxylase: hemE.
Protoporphyrin <=> Magnesium protoporphyrin. ATP + Protoporphyrin + Magnesium cation + H2O <=> ADP + Orthophosphate + Magnesium protoporphyrin + 2 H+ (R03877, EC 6.6.1.1). Catalysed by magnesium chelatase subunit I: SD196_03260.
Heme <=> Heme O. Heme + H2O + trans,trans-Farnesyl diphosphate <=> Heme O + Diphosphate (R07411, EC 2.5.1.141). Catalysed by heme o synthase: cyoE (SD196_00505), cyoE (SD196_04645).
Heme O <=> Heme A. Heme O + H2O + 2 Acceptor <=> Heme A + 2 Reduced acceptor (R07412, EC 1.17.99.9). Catalysed by heme a synthase: SD196_00510.
Hydroxyproline <=> L-1-Pyrroline-3-hydroxy-5-carboxylate. Hydroxyproline + NAD+ <=> L-1-Pyrroline-3-hydroxy-5-carboxylate + NADH + H+ (R03291, EC 1.5.1.2). Catalysed by pyrroline-5-carboxylate reductase: proC.
Hydroxyproline <=> L-1-Pyrroline-3-hydroxy-5-carboxylate. Hydroxyproline + NADP+ <=> L-1-Pyrroline-3-hydroxy-5-carboxylate + NADPH + H+ (R03293, EC 1.5.1.2). Catalysed by pyrroline-5-carboxylate reductase: proC.
alpha-D-Ribose 1-phosphate <=> D-Ribose 5-phosphate (R01057, EC 5.4.2.2). Catalysed by phosphomannomutase / phosphoglucomutase: SD196_26465.
UMP <=> UTP. UTP + H2O <=> UMP + Diphosphate (R00662, EC 3.6.1.9, 3.6.1.-). Catalysed by nucleoside triphosphate diphosphatase: mazG; nucleoside triphosphate pyrophosphatase: SD196_05125; UTP pyrophosphatase: SD196_24905.
UMP <=> Uridine. UMP + H2O <=> Uridine + Orthophosphate (R00963, EC 3.1.3.5). Catalysed by 5'-nucleotidase: SD196_10640; 5'/3'-nucleotidase: surE.
UMP <=> Uracil. UMP + Diphosphate <=> Uracil + 5-Phospho-alpha-D-ribose 1-diphosphate (R00966, EC 2.4.2.9). Catalysed by uracil phosphoribosyltransferase: upp (SD196_22340); pyrimidine operon attenuation protein / uracil phosphoribosyltransferase: pyrR (SD196_01940).
UMP <=> Uracil. UMP + H2O <=> Uracil + D-Ribose 5-phosphate (R12955, EC 3.2.2.10). Catalysed by pyrimidine/purine-5'-nucleotide nucleosidase: ppnN.
Riboflavin <=> FMN. FMN + H2O <=> Riboflavin + Orthophosphate (R00548, EC 3.1.3.102). Catalysed by FMN hydrolase / 5-amino-6-(5-phospho-D-ribitylamino)uracil phosphatase: SD196_26195.
Thiamin diphosphate <=> Thiamin monophosphate. Thiamin diphosphate + H2O <=> Thiamin monophosphate + Orthophosphate (R00615, EC 3.6.1.-). Catalysed by ribosome biogenesis GTPase / thiamine phosphate phosphatase: rsgA.
Thiamin diphosphate <=> Thiamin triphosphate. Thiamin diphosphate + ADP <=> Thiamin triphosphate + AMP (R11319, EC 2.7.4.3). Catalysed by adenylate kinase: adk.
Inositol 1-phosphate <=> myo-Inositol. Inositol 1-phosphate + H2O <=> myo-Inositol + Orthophosphate (R01185, EC 3.1.3.25). Catalysed by myo-inositol-1(or 4)-monophosphatase: suhB.
Triacylated phosphatidyl-myo-inositol monomannoside <=> Triacylated phosphatidyl-myo-inositol dimannoside. GDP-D-mannose + Triacylated phosphatidyl-myo-inositol monomannoside <=> GDP + Triacylated phosphatidyl-myo-inositol dimannoside (R12041, EC 2.4.1.346). Catalysed by phosphatidyl-myo-inositol dimannoside synthase: SD196_04745.
Phosphatidyl-myo-inositol monomannoside <=> Phosphatidyl-myo-inositol dimannoside. GDP-D-mannose + Phosphatidyl-myo-inositol monomannoside <=> GDP + Phosphatidyl-myo-inositol dimannoside (R12040, EC 2.4.1.346). Catalysed by phosphatidyl-myo-inositol dimannoside synthase: SD196_04745.
Menaquinone <=> Menaquinol. Menaquinone + H+ + NADH <=> Menaquinol + NAD+ (R02964, EC 1.6.5.2). Catalysed by NAD(P)H dehydrogenase (quinone): SD196_19845, SD196_27180; NAD(P)H dehydrogenase (quinone): wrbA (SD196_07695).
4-Hydroxybenzoate <=> 3,4-Dihydroxybenzoate. 4-Hydroxybenzoate + Oxygen + NADPH + H+ <=> 3,4-Dihydroxybenzoate + NADP+ + H2O (R01298, EC 1.14.13.2). Catalysed by p-hydroxybenzoate 3-monooxygenase: pobA (SD196_15665).
2-Polyprenyl-6-methoxyphenol <=> 2-Polyprenyl-6-methoxy-1,4-benzoquinone. 2-Polyprenyl-6-methoxyphenol + Oxygen <=> 2-Polyprenyl-6-methoxy-1,4-benzoquinone + H2O (R08773, EC 1.14.13.-). Catalysed by 2-octaprenyl-6-methoxyphenol hydroxylase: ubiH.
2-Polyprenyl-6-methoxy-1,4-benzoquinone <=> 2-Polyprenyl-3-methyl-6-methoxy-1,4-benzoquinone. 2-Polyprenyl-6-methoxy-1,4-benzoquinone + S-Adenosyl-L-methionine <=> 2-Polyprenyl-3-methyl-6-methoxy-1,4-benzoquinone + S-Adenosyl-L-homocysteine (R08774). Catalysed by demethylmenaquinone methyltransferase / 2-methoxy-6-polyprenyl-1,4-benzoquinol methylase: ubiE.
2-Polyprenyl-3-methyl-6-methoxy-1,4-benzoquinone <=> 2-Polyprenyl-3-methyl-5-hydroxy-6-methoxy-1,4-benzoquinone. 2-Polyprenyl-3-methyl-6-methoxy-1,4-benzoquinone + Reduced acceptor + Oxygen <=> 2-Polyprenyl-3-methyl-5-hydroxy-6-methoxy-1,4-benzoquinone + Acceptor + H2O (R08775, EC 1.14.13.-). Catalysed by 3-demethoxyubiquinol 3-hydroxylase: coq7.
Links Ubiquinol and Ubiquinone. 2 Ubiquinol + Oxygen + 4 H+ <=> 2 Ubiquinone + 2 H2O + 4 H+ (R11325, EC 7.1.1.7). Catalysed by cytochrome bd ubiquinol oxidase subunit I: SD196_23670; cytochrome bd ubiquinol oxidase subunit II: cydB (SD196_23665).
Links Ubiquinol and Ubiquinone. 2 Ubiquinol + Oxygen + 8 H+ <=> 2 Ubiquinone + 2 H2O + 8 H+ (R11335, EC 7.1.1.3). Catalysed by cytochrome o ubiquinol oxidase subunit II: cyoA (SD196_04625); cytochrome o ubiquinol oxidase subunit I: cyoB (SD196_04630).
meso-2,6-Diaminoheptanedioate <=> UDP-N-acetylmuramoyl-L-alanyl-gamma-D-glutamyl-meso-2,6-diaminopimelate. ATP + UDP-N-acetylmuramoyl-L-alanyl-D-glutamate + meso-2,6-Diaminoheptanedioate <=> ADP + Orthophosphate + UDP-N-acetylmuramoyl-L-alanyl-gamma-D-glutamyl-meso-2,6-diaminopimelate (R02788, EC 6.3.2.13). Catalysed by UDP-N-acetylmuramoyl-L-alanyl-D-glutamate--2,6-diaminopimelate ligase: SD196_05410.
UDP-N-acetylmuramoyl-L-alanyl-gamma-D-glutamyl-meso-2,6-diaminopimelate <=> UDP-N-acetylmuramoyl-L-alanyl-D-glutamyl-6-carboxy-L-lysyl-D-alanyl-D-alanine. ATP + UDP-N-acetylmuramoyl-L-alanyl-gamma-D-glutamyl-meso-2,6-diaminopimelate + D-Alanyl-D-alanine <=> ADP + Orthophosphate + UDP-N-acetylmuramoyl-L-alanyl-D-glutamyl-6-carboxy-L-lysyl-D-alanyl-D-alanine (R04617, EC 6.3.2.10). Catalysed by UDP-N-acetylmuramoyl-tripeptide--D-alanyl-D-alanine ligase: murF (SD196_05415).
UDP-N-acetylmuramoyl-L-alanyl-D-glutamyl-6-carboxy-L-lysyl-D-alanyl-D-alanine <=> Undecaprenyl-diphospho-N-acetylmuramoyl-L-alanyl-D-glutamyl-meso-2,6-diaminopimeloyl-D-alanyl-D-alanine. UDP-N-acetylmuramoyl-L-alanyl-D-glutamyl-6-carboxy-L-lysyl-D-alanyl-D-alanine + di-trans,poly-cis-Undecaprenyl phosphate <=> UMP + Undecaprenyl-diphospho-N-acetylmuramoyl-L-alanyl-D-glutamyl-meso-2,6-diaminopimeloyl-D-alanyl-D-alanine (R05630, EC 2.7.8.13). Catalysed by phospho-N-acetylmuramoyl-pentapeptide-transferase: mraY (SD196_05420).
Undecaprenyl-diphospho-N-acetylmuramoyl-L-alanyl-D-glutamyl-meso-2,6-diaminopimeloyl-D-alanyl-D-alanine <=> Undecaprenyl-diphospho-N-acetylmuramoyl-(N-acetylglucosamine)-L-alanyl-D-glutamyl-meso-2,6-diaminopimeloyl-D-alanyl-D-alanine. Undecaprenyl-diphospho-N-acetylmuramoyl-L-alanyl-D-glutamyl-meso-2,6-diaminopimeloyl-D-alanyl-D-alanine + UDP-N-acetyl-alpha-D-glucosamine <=> Undecaprenyl-diphospho-N-acetylmuramoyl-(N-acetylglucosamine)-L-alanyl-D-glutamyl-meso-2,6-diaminopimeloyl-D-alanyl-D-alanine + UDP (R05032, EC 2.4.1.227). Catalysed by UDP-N-acetylglucosamine--N-acetylmuramyl-(pentapeptide) pyrophosphoryl-undecaprenol N-acetylglucosamine transferase: murG (SD196_05435).
UDP-glucose <=> D-Glucose 1-phosphate. UDP-glucose + H2O <=> UMP + D-Glucose 1-phosphate (R00287, EC 3.6.1.9). Catalysed by nucleoside triphosphate diphosphatase: mazG.
UDP-glucose <=> alpha,alpha'-Trehalose 6-phosphate. UDP-glucose + alpha-D-Glucose 6-phosphate <=> UDP + alpha,alpha'-Trehalose 6-phosphate (R02737, EC 2.4.1.15). Catalysed by trehalose 6-phosphate synthase: otsA (SD196_16925).
alpha,alpha'-Trehalose 6-phosphate <=> alpha,alpha-Trehalose. alpha,alpha'-Trehalose 6-phosphate + H2O <=> alpha,alpha-Trehalose + Orthophosphate (R02778, EC 3.1.3.12). Catalysed by trehalose 6-phosphate phosphatase: otsB (SD196_16935).
Cellobiose <=> D-Glucose. Cellobiose + H2O <=> 2 D-Glucose (R00306, EC 3.2.1.21). Catalysed by beta-glucosidase: bglX.
Cellodextrin <=> Cellobiose. Cellodextrin + (n-2) H2O <=> (n-2) D-Glucose + Cellobiose (R02887, EC 3.2.1.21). Catalysed by beta-glucosidase: bglX.
beta-D-Glucoside <=> D-Glucose. beta-D-Glucoside + H2O <=> D-Glucose + ROH (R03527, EC 3.2.1.21). Catalysed by beta-glucosidase: bglX.
D-Glucuronolactone <=> D-Glucarate. D-Glucuronolactone + NAD+ + 2 H2O <=> D-Glucarate + NADH + H+ (R02957, EC 1.2.1.3). Catalysed by aldehyde dehydrogenase (NAD+): SD196_27185.
O-Succinyl-L-homoserine <=> 2-Oxobutanoate. O-Succinyl-L-homoserine + H2O <=> 2-Oxobutanoate + Succinate + Ammonia (R00999, EC 2.5.1.48). Catalysed by cystathionine gamma-synthase: SD196_12220, SD196_23680.
O-Succinyl-L-homoserine <=> L-Homocysteine. O-Succinyl-L-homoserine + Hydrogen sulfide <=> L-Homocysteine + Succinate (R01288, EC 2.5.1.48, 2.5.1.-). Catalysed by cystathionine gamma-synthase: SD196_12220, SD196_23680; O-succinylhomoserine sulfhydrylase: SD196_19210.
Toluate <=> cis-1,2-Dihydroxy-4-methylcyclohexa-3,5-diene-1-carboxylate. Toluate + Oxygen + NADPH + H+ <=> cis-1,2-Dihydroxy-4-methylcyclohexa-3,5-diene-1-carboxylate + NADP+ (R05291, EC 1.14.12.-). Catalysed by benzoate/toluate 1,2-dioxygenase subunit alpha: benA; benzoate/toluate 1,2-dioxygenase subunit beta: benB; benzoate/toluate 1,2-dioxygenase reductase component: benC.
cis-1,2-Dihydroxy-4-methylcyclohexa-3,5-diene-1-carboxylate <=> 4-Methylcatechol. cis-1,2-Dihydroxy-4-methylcyclohexa-3,5-diene-1-carboxylate + NADP+ <=> 4-Methylcatechol + CO2 + NADPH + H+ (R05293, EC 1.3.1.67). Catalysed by dihydroxycyclohexadiene carboxylate dehydrogenase: SD196_16130.
Indole-3-acetaldehyde <=> Indole-3-acetate. Indole-3-acetaldehyde + NAD+ + H2O <=> Indole-3-acetate + NADH + H+ (R02678, EC 1.2.1.3). Catalysed by aldehyde dehydrogenase (NAD+): SD196_27185.
(Indol-3-yl)acetamide <=> Indole-3-acetate. (Indol-3-yl)acetamide + H2O <=> Indole-3-acetate + Ammonia (R03096, EC 3.5.1.4). Catalysed by amidase: SD196_00820, SD196_01475, SD196_15135, SD196_15965.
4-Hydroxybenzoyl-CoA <=> 4-Hydroxybenzoate. 4-Hydroxybenzoyl-CoA + H2O <=> 4-Hydroxybenzoate + CoA (R01301, EC 3.1.2.23). Catalysed by 4-hydroxybenzoyl-CoA thioesterase: ybgC (SD196_07810).
Phenylacetyl-CoA <=> Phenylacetic acid. Phenylacetyl-CoA + H2O <=> Phenylacetic acid + CoA (R09840, EC 3.1.2.-). Catalysed by acyl-CoA thioesterase: paaI (SD196_15205).
3-Oxoadipate <=> 2-Maleylacetate. 3-Oxoadipate + NAD+ <=> 2-Maleylacetate + NADH + H+ (R02988, EC 1.3.1.32). Catalysed by maleylacetate reductase: SD196_17230.
3-Oxoadipate <=> 2-Maleylacetate. 3-Oxoadipate + NADP+ <=> 2-Maleylacetate + NADPH + H+ (R02989, EC 1.3.1.32). Catalysed by maleylacetate reductase: SD196_17230.
3,4-Dihydroxyphenylacetaldehyde <=> 3,4-Dihydroxyphenylacetate. 3,4-Dihydroxyphenylacetaldehyde + NAD+ + H2O <=> 3,4-Dihydroxyphenylacetate + NADH + H+ (R03300, EC 1.2.1.39). Catalysed by phenylacetaldehyde dehydrogenase: SD196_13240, SD196_15160, SD196_15950.
3-Hydroxyanthranilate <=> Cinnavalininate. 2 3-Hydroxyanthranilate + 4 Oxygen <=> Cinnavalininate + 2 Superoxide + 2 Hydrogen peroxide + 2 H+ (R02670, EC 1.11.1.21, 1.11.1.6). Catalysed by catalase: katA (SD196_03165), SD196_15440; catalase-peroxidase: katG.
Nicotinate D-ribonucleotide <=> Nicotinate. Nicotinate D-ribonucleotide + Diphosphate + ADP + Orthophosphate <=> Nicotinate + 5-Phospho-alpha-D-ribose 1-diphosphate + ATP + H2O + H+ (R01724, EC 6.3.4.21). Catalysed by nicotinate phosphoribosyltransferase: pncB (SD196_05600).
Nicotinate D-ribonucleotide <=> Deamino-NAD+. Deamino-NAD+ + H2O <=> AMP + Nicotinate D-ribonucleotide (R03004, EC 3.6.1.22, 3.6.1.9). Catalysed by NAD+ diphosphatase: nudC (SD196_11015); nucleoside triphosphate diphosphatase: mazG.
Nicotinate D-ribonucleotide <=> Nicotinate D-ribonucleoside. Nicotinate D-ribonucleotide + H2O <=> Nicotinate D-ribonucleoside + Orthophosphate (R03346, EC 3.1.3.5). Catalysed by 5'-nucleotidase: SD196_10640; 5'/3'-nucleotidase: surE.
NAD+ <=> NADP+. ATP + NAD+ <=> ADP + NADP+ (R00104, EC 2.7.1.23). Catalysed by NAD+ kinase: SD196_19155.
NAD+ <=> NADP+. NADPH + NAD+ <=> NADP+ + NADH (R00112, EC 1.6.1.1). Catalysed by NAD(P) transhydrogenase: sthA (SD196_18705).
NAD+ <=> Nicotinamide. NAD+ + Histone N6-acetyl-L-lysine + H2O <=> Nicotinamide + Histone-L-lysine + O-Acetyl-ADP-ribose + H+ (R10633, EC 2.3.1.286). Catalysed by NAD-dependent protein deacetylase/lipoamidase: SD196_07475, SD196_16870.
NAD+ <=> Nicotinamide. NAD+ + Protein N6-acetyl-L-lysine + H2O <=> Nicotinamide + Protein lysine + O-Acetyl-ADP-ribose + H+ (R10634, EC 2.3.1.286). Catalysed by NAD-dependent protein deacetylase/lipoamidase: SD196_07475, SD196_16870.
NAD+ <=> NADP+. NADPH + NAD+ + H+ <=> NADP+ + NADH + H+ (R13176, EC 7.1.1.1). Catalysed by proton-translocating NAD(P)+ transhydrogenase subunit alpha: SD196_00490, SD196_00495; proton-translocating NAD(P)+ transhydrogenase subunit beta: SD196_00485.
dGDP <=> dGTP. dGTP + Pyruvate <=> dGDP + Phosphoenolpyruvate (R01858, EC 2.7.1.40). Catalysed by pyruvate kinase: pyk.
dGDP <=> dGMP. ATP + dGMP <=> ADP + dGDP (R02090, EC 2.7.4.8). Catalysed by guanylate kinase: gmk.
dCDP <=> dCMP. ATP + dCMP <=> ADP + dCDP (R01665, EC 2.7.4.25). Catalysed by CMP/dCMP kinase: cmk.
4-Methyl-2-oxopentanoate <=> L-Leucine. L-Leucine + H2O + NAD+ <=> 4-Methyl-2-oxopentanoate + Ammonia + NADH + H+ (R01088, EC 1.4.1.9). Catalysed by leucine dehydrogenase: SD196_21950.
Links Enzyme N6-(lipoyl)lysine + 4-Methyl-2-oxopentanoate and [Dihydrolipoyllysine-residue (2-methylpropanoyl)transferase] S-(3-methylbutanoyl)dihydrolipoyllysine. 4-Methyl-2-oxopentanoate + Enzyme N6-(lipoyl)lysine <=> [Dihydrolipoyllysine-residue (2-methylpropanoyl)transferase] S-(3-methylbutanoyl)dihydrolipoyllysine + CO2 (R01702, EC 1.2.4.4). Catalysed by 2-oxoisovalerate dehydrogenase E1 component subunit alpha: SD196_11645; 2-oxoisovalerate dehydrogenase E1 component subunit beta: SD196_11640.

This pathway is Metabolic pathways - Pseudomonas sp. W03.
KEGG pathway pswo01100
